AGORA2 Bifidobacterium breve 689b: Tyrosine metabolism
Organism: Bifidobacterium breve 689b
3 reactions and 9 genes.

reaction | equation | compartment | EC | gene rule | PMID
Arogenate dehydrogenase (NAD+) | L-Arogenate + NAD+ <=> CO2 + NADH + L-tyrosine | cytosol | 1.3.1.43 | B689B_RS06220 | -
Arogenate dehydrogenase (NADP+) | L-Arogenate + NADP+ <=> CO2 + NADPH + L-tyrosine | cytosol | 1.3.1.78 | B689B_RS06220 | -
Tyrosine Transaminase | 2-Oxoglutarate + L-tyrosine <=> 3-(4-hydroxyphenyl)pyruvate + L-glutamate | cytosol | 2.6.1.1, 2.6.1.5, 2.6.1.57, 2.6.1.9 | (B689B_RS02780 or B689B_RS03035 or B689B_RS05065 or B689B_RS06865 or B689B_RS07465 or B689B_RS05125 or B689B_RS08905) or B689B_RS05065 or (B689B_RS06600 and unknown gene) | -